GCA_001077535.2 (dienerlab/2026_strain_course): preQ0 biosynthesis
Organism: an organism or community that the file does not name
5 reactions and 1 gene.

reaction | equation | compartment | EC | gene rule | PMID
rxn00299_c0: GTP 7,8-8,9-dihydrolase | H2O + GTP → 2 H+ + Formate + 7,8-Dihydroneopterin 3'-triphosphate | cytosol | 3.5.4.16 | CP011968_1_1388 | -
rxn03419_c0: formamidopyrimidine nucleoside triphosphate amidohydrolase | H2O + Formamidopyrimidine nucleoside triphosphate ⇌ H+ + Formate + 2,5-Diaminopyrimidine nucleoside triphosphate | cytosol | 3.5.4.16 | CP011968_1_1388 | -
rxn03421_c0: 2,5-Diaminopyrimidine nucleoside triphosphate mutase | 2,5-Diaminopyrimidine nucleoside triphosphate ⇌ 2,5-Diamino-6-(5'-triphosphoryl-3',4'-trihydroxy-2'-oxopentyl)- amino-4-oxopyrimidine | cytosol | 3.5.4.16 | CP011968_1_1388 | -
rxn03174_c0: 2-Amino-4-hydroxy-6-(erythro-1,2,3-trihydroxypropyl) dihydropteridine triphosphate hydrolase | 2,5-Diamino-6-(5'-triphosphoryl-3',4'-trihydroxy-2'-oxopentyl)- amino-4-oxopyrimidine → H2O + 7,8-Dihydroneopterin 3'-triphosphate | cytosol | 3.5.4.16 | CP011968_1_1388 | -
rxn00302_c0: GTP 8,9-hydrolase | H2O + GTP → H+ + Formamidopyrimidine nucleoside triphosphate | cytosol | 3.5.4.16 | CP011968_1_1388 | -